Carbon metabolism - Mirounga leonina (Southern elephant seal)
KEGG pathway mlx01200
Organism: Mirounga leonina (Southern elephant seal) (Eukaryotes > Animals > Mammals > Carnivora)
Derived from the reference map by orthology, which does not show that the pathway is active here.
Class: Pathway map

Carbon metabolism is the most basic aspect of life. This map presents an overall view of central carbon metabolism, where the number of carbons is shown for each compound denoted by a circle, excluding a cofactor (CoA, CoM, THF, or THMPT) that is replaced by an asterisk. The map contains carbon utilization pathways of glycolysis (map00010), pentose phosphate pathway (map00030), and citrate cycle (map00020), and six known carbon fixation pathways (map00710 and map00720) as well as some pathways of methane metabolism (map00680). The six carbon fixation pathways are: (1) reductive pentose phosphate cycle (Calvin cycle) in plants and cyanobacteria that perform oxygenic photosynthesis, (2) reductive citrate cycle in photosynthetic green sulfur bacteria and some chemolithoautotrophs, (3) 3-hydroxypropionate bi-cycle in photosynthetic green nonsulfur bacteria, two variants of 4-hydroxybutyrate pathways in Crenarchaeota called (4) hydroxypropionate-hydroxybutyrate cycle and (5) dicarboxylate-hydroxybutyrate cycle, and (6) reductive acetyl-CoA pathway in methanogenic bacteria.

[Pentose phosphate pathway (Pentose phosphate cycle) (module M00004, complete in this genome)]
1. beta-D-Glucose 6-phosphate => D-Glucono-1,5-lactone 6-phosphate. beta-D-Glucose 6-phosphate + NADP+ <=> D-Glucono-1,5-lactone 6-phosphate + NADPH + H+ (R02736, EC 1.1.1.363, 1.1.1.49). Catalysed by glucose-6-phosphate 1-dehydrogenase: G6PD (118014463); hexose-6-phosphate dehydrogenase: H6PD (118020035). Alternatively: beta-D-Glucose 6-phosphate + NAD+ <=> D-Glucono-1,5-lactone 6-phosphate + NADH + H+ (R10907, EC 1.1.1.363). Catalysed by glucose-6-phosphate 1-dehydrogenase: G6PD.
2. D-Glucono-1,5-lactone 6-phosphate => 6-Phospho-D-gluconate. D-Glucono-1,5-lactone 6-phosphate + H2O <=> 6-Phospho-D-gluconate (R02035, EC 3.1.1.31). Catalysed by 6-phosphogluconolactonase: PGLS (118005030); hexose-6-phosphate dehydrogenase: H6PD.
3. 6-Phospho-D-gluconate => D-Ribulose 5-phosphate. 6-Phospho-D-gluconate + NADP+ <=> D-Ribulose 5-phosphate + CO2 + NADPH + H+ (R01528, EC 1.1.1.44). Catalysed by 6-phosphogluconate dehydrogenase: PGD (118020019). Alternatively: 6-Phospho-D-gluconate + NAD+ <=> D-Ribulose 5-phosphate + CO2 + NADH + H+ (R10221, EC 1.1.1.343). Catalysed by 6-phosphogluconate dehydrogenase: PGD.
4. D-Ribulose 5-phosphate <=> D-Xylulose 5-phosphate (R01529, EC 5.1.3.1). Catalysed by ribulose-phosphate 3-epimerase: 118010704, RPE (118012089).
5. From the product of step 3: D-Ribulose 5-phosphate <=> D-Ribose 5-phosphate. D-Ribose 5-phosphate <=> D-Ribulose 5-phosphate (R01056, EC 5.3.1.6). Catalysed by ribose 5-phosphate isomerase A: RPIA (118007877).
6. D-Ribose 5-phosphate + D-Xylulose 5-phosphate <=> Sedoheptulose 7-phosphate + D-Glyceraldehyde 3-phosphate. Sedoheptulose 7-phosphate + D-Glyceraldehyde 3-phosphate <=> D-Ribose 5-phosphate + D-Xylulose 5-phosphate (R01641, EC 2.2.1.1). Catalysed by transketolase: TKT (118006009), TKTL1 (118014057), TKTL2 (118022421).
7. Sedoheptulose 7-phosphate + D-Glyceraldehyde 3-phosphate <=> D-Erythrose 4-phosphate + D-Fructose 6-phosphate (R08575, EC 2.2.1.2). Catalysed by transaldolase: TALDO1 (118016215).
8. D-Erythrose 4-phosphate + D-Xylulose 5-phosphate <=> D-Fructose 6-phosphate + D-Glyceraldehyde 3-phosphate. D-Fructose 6-phosphate + D-Glyceraldehyde 3-phosphate <=> D-Erythrose 4-phosphate + D-Xylulose 5-phosphate (R01067, EC 2.2.1.1). Catalysed by transketolase: TKT, TKTL1, TKTL2.
9. D-Fructose 6-phosphate <=> alpha-D-Glucose 6-phosphate. alpha-D-Glucose 6-phosphate <=> D-Fructose 6-phosphate (R13199, EC 5.3.1.9). Catalysed by glucose-6-phosphate isomerase: GPI (118022716).
10. alpha-D-Glucose 6-phosphate <=> beta-D-Glucose 6-phosphate (R02739, EC 5.3.1.9). Catalysed by glucose-6-phosphate isomerase: GPI.

[Glycolysis (Embden-Meyerhof pathway), glucose => pyruvate (module M00001, complete in this genome)]
1. alpha-D-Glucose => alpha-D-Glucose 6-phosphate. ATP + alpha-D-Glucose <=> ADP + alpha-D-Glucose 6-phosphate (R01786, EC 2.7.1.1, 2.7.1.2). Catalysed by hexokinase: HK2 (118007936), HK3 (118017078), 118018146, 118018157, 118018915, 118018931; glucokinase: GCK (118024577). Alternatively: alpha-D-Glucose + ADP <=> alpha-D-Glucose 6-phosphate + AMP (R09085, EC 2.7.1.147). Catalysed by ADP-dependent glucokinase: ADPGK (118003689).
2. alpha-D-Glucose 6-phosphate <=> D-Fructose 6-phosphate. Reaction R13199 (GPI), as in step 9 of module M00004.
3. D-Fructose 6-phosphate => D-Fructose 1,6-bisphosphate. ATP + D-Fructose 6-phosphate <=> ADP + D-Fructose 1,6-bisphosphate (R00756, EC 2.7.1.11). Catalysed by 6-phosphofructokinase 1: PFKM (118008908), PFKP (118021633), PFKL (118026957).
4. D-Fructose 1,6-bisphosphate <=> Glycerone phosphate + D-Glyceraldehyde 3-phosphate (R01068, EC 4.1.2.13). Catalysed by fructose-bisphosphate aldolase, class I: ALDOA (117999632), ALDOB (118017880), ALDOC (118025009).
5. Glycerone phosphate <=> D-Glyceraldehyde 3-phosphate. D-Glyceraldehyde 3-phosphate <=> Glycerone phosphate (R01015, EC 5.3.1.1). Catalysed by triosephosphate isomerase (TIM): TPI1 (118025723).
6. D-Glyceraldehyde 3-phosphate <=> 3-Phospho-D-glyceroyl phosphate. D-Glyceraldehyde 3-phosphate + Orthophosphate + NAD+ <=> 3-Phospho-D-glyceroyl phosphate + NADH + H+ (R01061, EC 1.2.1.12). Catalysed by glyceraldehyde 3-phosphate dehydrogenase (phosphorylating): 118019980, 118025410, GAPDH (118025740), 118026621.
7. 3-Phospho-D-glyceroyl phosphate <=> 3-Phospho-D-glycerate. ATP + 3-Phospho-D-glycerate <=> ADP + 3-Phospho-D-glyceroyl phosphate (R01512, EC 2.7.2.3). Catalysed by phosphoglycerate kinase: PGK2 (118000708), PGK1 (118026053).
8. 3-Phospho-D-glycerate <=> 2-Phospho-D-glycerate. 2-Phospho-D-glycerate <=> 3-Phospho-D-glycerate (R01518, EC 5.4.2.11). Catalysed by 2,3-bisphosphoglycerate-dependent phosphoglycerate mutase: PGAM1 (118024387), PGAM2 (118024489).
9. 2-Phospho-D-glycerate <=> Phosphoenolpyruvate. 2-Phospho-D-glycerate <=> Phosphoenolpyruvate + H2O (R00658, EC 4.2.1.11). Catalysed by enolase 1/2/3: ENO3 (117999954), ENO1 (118020040), ENO2 (118025720); enolase 4: ENO4 (118026841).
10. Phosphoenolpyruvate => Pyruvate. ATP + Pyruvate <=> ADP + Phosphoenolpyruvate (R00200, EC 2.7.1.40). Catalysed by pyruvate kinase: 118017337; pyruvate kinase isozymes R/L: PKLR (118013609).

[Citrate cycle (TCA cycle, Krebs cycle) (module M00009, complete in this genome)]
1. Acetyl-CoA + Oxaloacetate <=> Citrate. Citrate + CoA <=> Acetyl-CoA + H2O + Oxaloacetate (R00351, EC 2.3.3.1). Catalysed by citrate synthase: CS (118008710).
2. Citrate => Isocitrate. Citrate <=> cis-Aconitate + H2O (R01325, EC 4.2.1.3). Catalysed by aconitate hydratase: ACO2 (117998629), ACO1 (118018040). Then: Isocitrate <=> cis-Aconitate + H2O (R01900, EC 4.2.1.3). Catalysed by aconitate hydratase: ACO2, ACO1. Alternatively: Citrate <=> Isocitrate (R01324, EC 4.2.1.3). Catalysed by aconitate hydratase: ACO2, ACO1.
3. Isocitrate => 2-Oxoglutarate. Isocitrate + NADP+ <=> Oxalosuccinate + NADPH + H+ (R01899, EC 1.1.1.42). Catalysed by isocitrate dehydrogenase: IDH1 (118012094), IDH2 (118023061). Then: Oxalosuccinate <=> 2-Oxoglutarate + CO2 (R00268, EC 1.1.1.42). Catalysed by isocitrate dehydrogenase: IDH1, IDH2. Alternatively: Isocitrate + NADP+ <=> 2-Oxoglutarate + CO2 + NADPH + H+ (R00267, EC 1.1.1.42). Catalysed by isocitrate dehydrogenase: IDH1, IDH2. Alternatively: Isocitrate + NAD+ <=> 2-Oxoglutarate + CO2 + NADH + H+ (R00709, EC 1.1.1.41). Catalysed by isocitrate dehydrogenase (NAD+): IDH3B (118011317), IDH3G (118014892), IDH3A (118023135).
4. 2-Oxoglutarate + Enzyme N6-(lipoyl)lysine => [Dihydrolipoyllysine-residue succinyltransferase] S-succinyldihydrolipoyllysine. 2-Oxoglutarate + Thiamin diphosphate <=> 3-Carboxy-1-hydroxypropyl-ThPP + CO2 (R00621, EC 1.2.4.2). Catalysed by 2-oxoglutarate dehydrogenase E1 component: OGDHL (118022886), OGDH (118024502). Then: 3-Carboxy-1-hydroxypropyl-ThPP + Enzyme N6-(lipoyl)lysine <=> [Dihydrolipoyllysine-residue succinyltransferase] S-succinyldihydrolipoyllysine + Thiamin diphosphate (R03316, EC 1.2.4.2). Catalysed by 2-oxoglutarate dehydrogenase E1 component: OGDHL, OGDH. Alternatively: 2-Oxoglutarate + Enzyme N6-(lipoyl)lysine <=> [Dihydrolipoyllysine-residue succinyltransferase] S-succinyldihydrolipoyllysine + CO2 (R01700, EC 1.2.4.2). Catalysed by 2-oxoglutarate dehydrogenase E1 component: OGDHL, OGDH.
5. [Dihydrolipoyllysine-residue succinyltransferase] S-succinyldihydrolipoyllysine => Succinyl-CoA + Enzyme N6-(dihydrolipoyl)lysine. Succinyl-CoA + Enzyme N6-(dihydrolipoyl)lysine <=> CoA + [Dihydrolipoyllysine-residue succinyltransferase] S-succinyldihydrolipoyllysine (R02570, EC 2.3.1.61). Catalysed by 2-oxoglutarate dehydrogenase E2 component (dihydrolipoamide succinyltransferase): DLST (118002259).
6. Enzyme N6-(dihydrolipoyl)lysine => Enzyme N6-(lipoyl)lysine. Enzyme N6-(dihydrolipoyl)lysine + NAD+ <=> Enzyme N6-(lipoyl)lysine + NADH + H+ (R07618, EC 1.8.1.4). Catalysed by dihydrolipoyl dehydrogenase: DLD (118020610).
7. Succinyl-CoA <=> Succinate. GTP + Succinate + CoA <=> GDP + Orthophosphate + Succinyl-CoA (R00432, EC 6.2.1.4). Catalysed by succinyl-CoA synthetase alpha subunit: SUCLG1 (118007923); succinyl-CoA synthetase beta subunit: SUCLG2 (118005553), SUCLA2 (118009429). Alternatively: ITP + Succinate + CoA <=> IDP + Orthophosphate + Succinyl-CoA (R00727, EC 6.2.1.4). Catalysed by succinyl-CoA synthetase alpha subunit: SUCLG1; succinyl-CoA synthetase beta subunit: SUCLG2, SUCLA2.
8. Succinate <=> Fumarate. Quinone + Succinate <=> Hydroquinone + Fumarate (R02164, EC 1.3.5.1). Catalysed by succinate dehydrogenase (ubiquinone) flavoprotein subunit: SDHA (118006277); succinate dehydrogenase (ubiquinone) iron-sulfur subunit: SDHB (118019953); succinate dehydrogenase (ubiquinone) cytochrome b560 subunit: 118001049, SDHC (118014021); succinate dehydrogenase (ubiquinone) membrane anchor subunit: SDHD (118013236).
9. Fumarate <=> (S)-Malate. (S)-Malate <=> Fumarate + H2O (R01082, EC 4.2.1.2). Catalysed by fumarate hydratase, class II: FH (118014543).
10. (S)-Malate <=> Oxaloacetate. (S)-Malate + NAD+ <=> Oxaloacetate + NADH + H+ (R00342, EC 1.1.1.37). Catalysed by malate dehydrogenase: MDH1 (118008069); malate dehydrogenase: MDH2 (117999471), 118017382, 118019439.

[Glycine cleavage system (module M00621, complete in this genome)]
1. Glycine + Lipoylprotein <=> [Protein]-S8-aminomethyldihydrolipoyllysine + CO2 (R03425, EC 1.4.4.2). Catalysed by glycine cleavage system P protein (glycine dehydrogenase): GLDC (117999081).
2. [Protein]-S8-aminomethyldihydrolipoyllysine + Tetrahydrofolate <=> Dihydrolipoylprotein + 5,10-Methylenetetrahydrofolate + Ammonia (R04125, EC 2.1.2.10). Catalysed by glycine cleavage system T protein (aminomethyltransferase): AMT (118005667).
3. Dihydrolipoylprotein => Lipoylprotein. Dihydrolipoylprotein + NAD+ <=> Lipoylprotein + NADH + H+ (R03815, EC 1.8.1.4). Catalysed by dihydrolipoyl dehydrogenase: DLD.
4. From the substrate of step 2: Glycine + Tetrahydrofolate => Ammonia + 5,10-Methylenetetrahydrofolate. Glycine + Tetrahydrofolate + NAD+ <=> 5,10-Methylenetetrahydrofolate + Ammonia + CO2 + NADH + H+ (R01221, EC 1.4.1.27). Catalysed by glycine cleavage system P protein (glycine dehydrogenase): GLDC; dihydrolipoyl dehydrogenase: DLD; glycine cleavage system T protein (aminomethyltransferase): AMT; glycine cleavage system H protein: 118004509, 118009782, GCSH (118023536).

[Serine biosynthesis, glycerate-3P => serine (module M00020, complete in this genome)]
1. 3-Phospho-D-glycerate => 3-Phosphonooxypyruvate. 3-Phospho-D-glycerate + NAD+ <=> 3-Phosphonooxypyruvate + NADH + H+ (R01513, EC 1.1.1.95). Catalysed by D-3-phosphoglycerate dehydrogenase / 2-oxoglutarate reductase: PHGDH (118000456).
2. 3-Phosphonooxypyruvate => O-Phospho-L-serine. O-Phospho-L-serine + 2-Oxoglutarate <=> 3-Phosphonooxypyruvate + L-Glutamate (R04173, EC 2.6.1.52). Catalysed by phosphoserine aminotransferase: 118026262.
3. O-Phospho-L-serine => L-Serine. O-Phospho-L-serine + H2O <=> L-Serine + Orthophosphate (R00582, EC 3.1.3.3). Catalysed by phosphoserine phosphatase: PSPH (117999545).

[Propanoyl-CoA metabolism, propanoyl-CoA => succinyl-CoA (module M00741, complete in this genome)]
1. Propanoyl-CoA => (S)-Methylmalonyl-CoA. ATP + Propanoyl-CoA + HCO3- <=> ADP + Orthophosphate + (S)-Methylmalonyl-CoA (R01859, EC 6.4.1.3). Catalysed by propionyl-CoA carboxylase alpha subunit: PCCA (118009262); propionyl-CoA carboxylase beta subunit: PCCB (118004117).
2. (S)-Methylmalonyl-CoA => (R)-Methylmalonyl-CoA. (R)-Methylmalonyl-CoA <=> (S)-Methylmalonyl-CoA (R02765, EC 5.1.99.1). Catalysed by methylmalonyl-CoA/ethylmalonyl-CoA epimerase: MCEE (118022973).
3. (R)-Methylmalonyl-CoA <=> Succinyl-CoA (R00833, EC 5.4.99.2). Catalysed by methylmalonyl-CoA mutase: MMUT (118001434).

[Reductive pentose phosphate cycle (Calvin cycle) (module M00165, partly present)]
1. CO2 + D-Ribulose 1,5-bisphosphate => 3-Phospho-D-glycerate. Reaction R00024. No gene is listed for this step.
2. 3-Phospho-D-glycerate <=> 3-Phospho-D-glyceroyl phosphate. Reaction R01512 (PGK2, PGK1), as in step 7 of module M00001.
3. 3-Phospho-D-glyceroyl phosphate <=> D-Glyceraldehyde 3-phosphate. Reaction R01061 (118019980, 118025410, GAPDH, 118026621), as in step 6 of module M00001.
4. D-Glyceraldehyde 3-phosphate <=> Glycerone phosphate. Reaction R01015 (TPI1), as in step 5 of module M00001.
5. D-Glyceraldehyde 3-phosphate + Glycerone phosphate <=> D-Fructose 1,6-bisphosphate. Reaction R01068 (ALDOA, ALDOB, ALDOC), as in step 4 of module M00001.
6. D-Fructose 1,6-bisphosphate => D-Fructose 6-phosphate. D-Fructose 1,6-bisphosphate + H2O <=> D-Fructose 6-phosphate + Orthophosphate (R00762, EC 3.1.3.11). Catalysed by fructose-1,6-bisphosphatase I: FBP2 (118023334), FBP1 (118023335).
7. D-Fructose 6-phosphate + D-Glyceraldehyde 3-phosphate <=> D-Erythrose 4-phosphate + D-Xylulose 5-phosphate. Reaction R01067 (TKT, TKTL1, TKTL2), as in step 8 of module M00004.
8. D-Erythrose 4-phosphate + Glycerone phosphate => Sedoheptulose 1,7-bisphosphate. Sedoheptulose 1,7-bisphosphate <=> Glycerone phosphate + D-Erythrose 4-phosphate (R01829, EC 4.1.2.13). Catalysed by fructose-bisphosphate aldolase, class I: ALDOA, ALDOB, ALDOC.
9. From the product of step 7: D-Erythrose 4-phosphate + D-Fructose 6-phosphate <=> Sedoheptulose 7-phosphate + D-Glyceraldehyde 3-phosphate. Reaction R08575 (TALDO1), as in step 7 of module M00004.
10. From the product of step 8: Sedoheptulose 1,7-bisphosphate => Sedoheptulose 7-phosphate. Reaction R01845. No gene is listed for this step.
11. Sedoheptulose 7-phosphate + D-Glyceraldehyde 3-phosphate <=> D-Ribose 5-phosphate + D-Xylulose 5-phosphate. Reaction R01641 (TKT, TKTL1, TKTL2), as in step 6 of module M00004.
12. D-Ribose 5-phosphate <=> D-Ribulose 5-phosphate. Reaction R01056 (RPIA), as in step 5 of module M00004.
13. From the product of step 11: D-Xylulose 5-phosphate <=> D-Ribulose 5-phosphate. Reaction R01529 (118010704, RPE), as in step 4 of module M00004.
14. D-Ribulose 5-phosphate => D-Ribulose 1,5-bisphosphate. Reaction R01523. No gene is listed for this step.

[Photorespiration (module M00532, partly present)]
1. D-Ribulose 1,5-bisphosphate => 2-Phosphoglycolate + 3-Phospho-D-glycerate. Reaction R03140. No gene is listed for this step.
2. 2-Phosphoglycolate => Glycolate. 2-Phosphoglycolate + H2O <=> Glycolate + Orthophosphate (R01334, EC 3.1.3.18). Catalysed by phosphoglycolate phosphatase: PGP (118021724).
3. Glycolate + Oxygen <=> Glyoxylate + Hydrogen peroxide (R00475, EC 1.1.3.15). Catalysed by (S)-2-hydroxy-acid oxidase: HAO2 (118000458), HAO1 (118011250).
4. Hydrogen peroxide => Oxygen. 2 Hydrogen peroxide <=> Oxygen + 2 H2O (R00009, EC 1.11.1.6). Catalysed by catalase: CAT (118015754).
5. From the product of step 3: Glyoxylate + L-Glutamate => 2-Oxoglutarate + Glycine. Glycine + 2-Oxoglutarate <=> Glyoxylate + L-Glutamate (R00372, EC 2.6.1.44). Catalysed by alanine-glyoxylate transaminase / (R)-3-amino-2-methylpropionate-pyruvate transaminase: 118006359, 118006488; alanine-glyoxylate transaminase / serine-glyoxylate transaminase / serine-pyruvate transaminase: AGXT (118011710).
  Alternative to step 5: Glyoxylate => Glycine. L-Alanine + Glyoxylate <=> Pyruvate + Glycine (R00369, EC 2.6.1.44). Catalysed by alanine-glyoxylate transaminase / (R)-3-amino-2-methylpropionate-pyruvate transaminase: 118006359, 118006488; alanine-glyoxylate transaminase / serine-glyoxylate transaminase / serine-pyruvate transaminase: AGXT.
6. Glycine => L-Serine. 5,10-Methylenetetrahydrofolate + Glycine + H2O <=> Tetrahydrofolate + L-Serine (R00945, EC 2.1.2.1). Catalysed by glycine hydroxymethyltransferase: SHMT1 (118000135), SHMT2 (118008677).
7. L-Serine + Glyoxylate <=> Hydroxypyruvate + Glycine (R00588, EC 2.6.1.45). Catalysed by alanine-glyoxylate transaminase / serine-glyoxylate transaminase / serine-pyruvate transaminase: AGXT.
8. Hydroxypyruvate => D-Glycerate. Reaction R01388 or R01392. No gene is listed for this step.
9. D-Glycerate => 3-Phospho-D-glycerate. Reaction R01514. No gene is listed for this step.
10. From the product of step 7: Glycine => Ammonia. Reaction R01221 (GLDC, DLD, AMT, 118004509, 118009782, GCSH), as in step 4 of module M00621.

[Malonate semialdehyde pathway, propanoyl-CoA => acetyl-CoA (module M00013, partly present)]
1. Propanoyl-CoA => Propenoyl-CoA. Electron-transferring flavoprotein + Propanoyl-CoA <=> Reduced electron-transferring flavoprotein + Propenoyl-CoA (R04432, EC 1.3.8.1). Catalysed by butyryl-CoA dehydrogenase: ACADS (118018557). Alternatively: Propanoyl-CoA + Oxygen <=> Propenoyl-CoA + Hydrogen peroxide (R12356, EC 1.3.3.6). Catalysed by acyl-CoA oxidase: ACOX3 (118010755), ACOX1 (118024250).
2. Propenoyl-CoA => 3-Hydroxypropionyl-CoA. 3-Hydroxypropionyl-CoA <=> Propenoyl-CoA + H2O (R03045, EC 4.2.1.17). Catalysed by enoyl-CoA hydratase: ECHS1 (117998069).
3. 3-Hydroxypropionyl-CoA => 3-Hydroxypropanoate. 3-Hydroxypropanoate + CoA <=> 3-Hydroxypropionyl-CoA + H2O (R03158, EC 3.1.2.4). Catalysed by 3-hydroxyisobutyryl-CoA hydrolase: HIBCH (118012215).
4. 3-Hydroxypropanoate => 3-Oxopropanoate. Reaction R01608. No gene is listed for this step.
5. 3-Oxopropanoate => Acetyl-CoA. 3-Oxopropanoate + CoA + NAD+ <=> Acetyl-CoA + CO2 + NADH + H+ (R00705, EC 1.2.1.18, 1.2.1.27). Catalysed by malonate-semialdehyde dehydrogenase (acetylating) / methylmalonate-semialdehyde dehydrogenase: ALDH6A1 (118002656). Alternatively: 3-Oxopropanoate + CoA + NADP+ <=> Acetyl-CoA + CO2 + NADPH + H+ (R00706, EC 1.2.1.18). Catalysed by malonate-semialdehyde dehydrogenase (acetylating) / methylmalonate-semialdehyde dehydrogenase: ALDH6A1.

[C4-dicarboxylic acid cycle, NAD - malic enzyme type (module M00171, partly present)]
1. Phosphoenolpyruvate => Oxaloacetate. Reaction R00345. No gene is listed for this step.
2. Oxaloacetate <=> L-Aspartate. L-Aspartate + 2-Oxoglutarate <=> Oxaloacetate + L-Glutamate (R00355, EC 2.6.1.1). Catalysed by aspartate aminotransferase, cytoplasmic: GOT1L1 (118009968), GOT1 (118024778); aspartate aminotransferase, mitochondrial: GOT2 (118023718).
3. L-Aspartate <=> Oxaloacetate. Reaction R00355 (GOT1L1, GOT1, GOT2), as in step 2 of module M00171.
4. Oxaloacetate <=> (S)-Malate. Reaction R00342 (MDH1, MDH2, 118017382, 118019439), as in step 10 of module M00009.
5. (S)-Malate <=> Pyruvate. (S)-Malate + NAD+ <=> Pyruvate + CO2 + NADH + H+ (R00214, EC 1.1.1.38). Catalysed by malate dehydrogenase (oxaloacetate-decarboxylating): ME2 (118004682).
6. Pyruvate <=> L-Alanine. L-Alanine + 2-Oxoglutarate <=> Pyruvate + L-Glutamate (R00258, EC 2.6.1.2). Catalysed by alanine transaminase: GPT (118015331), GPT2 (118023823).
7. L-Alanine <=> Pyruvate. Reaction R00258 (GPT, GPT2), as in step 6 of module M00171.
8. Pyruvate => Phosphoenolpyruvate. Reaction R00206. No gene is listed for this step.

[Further reactions]
  Crotonoyl-CoA <=> (S)-3-Hydroxybutanoyl-CoA. (S)-3-Hydroxybutanoyl-CoA <=> Crotonoyl-CoA + H2O (R03026, EC 4.2.1.17). Catalysed by enoyl-CoA hydratase: ECHS1.
  Acetoacetyl-CoA <=> Acetyl-CoA. 2 Acetyl-CoA <=> CoA + Acetoacetyl-CoA (R00238, EC 2.3.1.9). Catalysed by acetyl-CoA C-acetyltransferase: 118001865, 118001887, ACAT1 (118013185).
  (2S)-Ethylmalonyl-CoA <=> (2R)-Ethylmalonyl-CoA (R09979, EC 5.1.99.1). Catalysed by methylmalonyl-CoA/ethylmalonyl-CoA epimerase: MCEE.
  Pyruvate => Oxaloacetate. ATP + Pyruvate + HCO3- <=> ADP + Orthophosphate + Oxaloacetate (R00344, EC 6.4.1.1). Catalysed by pyruvate carboxylase: PC (118016108).
  D-Glycerate => 2-Phospho-D-glycerate. D-Glycerate + ATP <=> 2-Phospho-D-glycerate + ADP (R08572, EC 2.7.1.165). Catalysed by glycerate 2-kinase: GLYCTK (118005717).
  Acetate => Acetyl-CoA. ATP + Acetate + CoA <=> AMP + Diphosphate + Acetyl-CoA (R00235, EC 6.2.1.1). Catalysed by acetyl-CoA synthetase: ACSS1 (118011166), ACSS2 (118011409).
  Glycerone => Glycerone phosphate. ATP + Glycerone <=> ADP + Glycerone phosphate (R01011, EC 2.7.1.29). Catalysed by triose/dihydroxyacetone kinase / FAD-AMP lyase (cyclizing): TKFC (118015912).
  (S)-Malate <=> Pyruvate + CO2. (S)-Malate + NADP+ <=> Pyruvate + CO2 + NADPH + H+ (R00216, EC 1.1.1.40). Catalysed by malate dehydrogenase (oxaloacetate-decarboxylating)(NADP+): ME1 (118001127), ME3 (118004205).
  D-Ribose 5-phosphate <=> 5-Phospho-alpha-D-ribose 1-diphosphate. ATP + D-Ribose 5-phosphate <=> AMP + 5-Phospho-alpha-D-ribose 1-diphosphate (R01049, EC 2.7.6.1). Catalysed by ribose-phosphate pyrophosphokinase: PRPS1 (118011897), PRPS1L1 (118021342), PRPS2 (118026715).
  2-Oxoglutarate <=> L-Glutamate. L-Glutamate + NADP+ + H2O <=> 2-Oxoglutarate + Ammonia + NADPH + H+ (R00248, EC 1.4.1.3). Catalysed by glutamate dehydrogenase (NAD(P)+): GLUD1 (118022691).
  Pyruvate => Acetyl-CoA. Pyruvate + CoA + NAD+ <=> Acetyl-CoA + CO2 + NADH + H+ (R00209, EC 1.2.1.104). Catalysed by pyruvate dehydrogenase E1 component subunit alpha: PDHA1 (118007442), PDHA2 (118010186); pyruvate dehydrogenase E1 component subunit beta: PDHB (118005043); dihydrolipoyl dehydrogenase: DLD; pyruvate dehydrogenase E2 component (dihydrolipoyllysine-residue acetyltransferase): DLAT (118013231).
  Butanoyl-CoA => Crotonoyl-CoA. Butanoyl-CoA + FAD <=> FADH2 + Crotonoyl-CoA (R01175, EC 1.3.3.6, 1.3.8.1). Catalysed by acyl-CoA oxidase: ACOX3, ACOX1; butyryl-CoA dehydrogenase: ACADS.
  2-Oxoglutarate => Succinyl-CoA. 2-Oxoglutarate + CoA + NAD+ <=> Succinyl-CoA + CO2 + NADH + H+ (R08549, EC 1.2.1.105). Catalysed by 2-oxoglutarate dehydrogenase E1 component: OGDHL, OGDH; dihydrolipoyl dehydrogenase: DLD; 2-oxoglutarate dehydrogenase E2 component (dihydrolipoamide succinyltransferase): DLST.
  alpha-D-Glucose 6-phosphate <=> beta-D-Fructose 6-phosphate (R02740, EC 5.3.1.9). Catalysed by glucose-6-phosphate isomerase: GPI.
  L-Serine => Ammonia + Pyruvate. L-Serine <=> Pyruvate + Ammonia (R00220, EC 4.3.1.17, 4.3.1.19). Catalysed by L-serine/L-threonine ammonia-lyase: SDS (118018500), SDSL (118018502).
  Ammonia => Carbamoyl phosphate. 2 ATP + Ammonia + CO2 + H2O <=> 2 ADP + Orthophosphate + Carbamoyl phosphate (R00149, EC 6.3.4.16). Catalysed by carbamoyl-phosphate synthase (ammonia): CPS1 (118012083).
  D-Gluconic acid => 6-Phospho-D-gluconate. ATP + D-Gluconic acid <=> ADP + 6-Phospho-D-gluconate (R01737, EC 2.7.1.12). Catalysed by gluconokinase: IDNK (118023308).
  Formaldehyde => Formate. S-Formylglutathione + H2O <=> Formate + Glutathione (R00527, EC 3.1.2.12). Catalysed by S-formylglutathione hydrolase: ESD (118009425).
  Formaldehyde => Formate. S-(Hydroxymethyl)glutathione + NAD+ <=> S-Formylglutathione + NADH + H+ (R06983, EC 1.1.1.284). Catalysed by S-(hydroxymethyl)glutathione dehydrogenase / alcohol dehydrogenase: ADH5 (118010308).
  D-Glucono-1,5-lactone => D-Gluconic acid. D-Glucono-1,5-lactone + H2O <=> D-Gluconic acid (R01519, EC 3.1.1.17). Catalysed by gluconolactonase: RGN (118009598), 118015418.

[Modules complete in this genome]
  Serine biosynthesis, glycerate-3P => serine (M00020)
  Citrate cycle, first carbon oxidation, oxaloacetate => 2-oxoglutarate (M00010)
  Citrate cycle, second carbon oxidation, 2-oxoglutarate => oxaloacetate (M00011)
  Glycolysis, core module involving three-carbon compounds (M00002)
  Pentose phosphate pathway (Pentose phosphate cycle) (M00004)
  PRPP biosynthesis, ribose-5P => PRPP (M00005)
  Pentose phosphate pathway, oxidative phase, glucose-6P => ribulose-5P (M00006)
  Glycolysis (Embden-Meyerhof pathway), glucose => pyruvate (M00001)
  Pentose phosphate pathway, non-oxidative phase, fructose-6P => ribose-5P (M00007)
  Citrate cycle (TCA cycle, Krebs cycle) (M00009)
  Propanoyl-CoA metabolism, propanoyl-CoA => succinyl-CoA (M00741)
  Glycine cleavage system (M00621)
  Pyruvate oxidation, pyruvate => acetyl-CoA (M00307)
